AGORA2 Salmonella enterica subsp enterica serovar Heidelberg str 41579, a genome-scale metabolic model of Salmonella enterica subsp enterica serovar Heidelberg str 41579: subsystems with one or two reactions

Chlorocyclohexane and chlorobenzene degradation
- 2-Chloro-cis,cis-muconate + H+ <-> Hydrochloric Acid + trans-4-Carboxymethylenebut-2-en-4-olide in the cytosol. 2-chloro-2,5-dihydro-5-oxofuran-2-acetate lyase (decyclizing), encoded by WP_001129708.1.
- 2-Chloro-2,5-dihydro-5-oxofuran-2-acetate <-> 3-Chloro-cis,cis-muconate + H+ in the cytosol. (2R)-2-chloro-2,5-dihydro-5-oxofuran-2-acetate lyase (ring-opening), encoded by WP_001129708.1.

Toluene degradation
- (Hydroxymethylphenyl)succinyl-CoA + NAD+ <-> Benzoylsuccinyl-CoA + H+ + NADH in the cytosol. (3S)-3-Hydroxyacyl-CoA:NAD+ oxidoreductase, encoded by SEEH1579_RS30875 or SEEH1579_RS37395.
- 4-Methylmuconolactone <-> 3-Methylmuconolactone in the cytosol. 4-Carboxymethyl-4-methylbut-2-en-1,4-olide methylmutase, encoded by WP_000098736.1.

Carbon fixation pathways in prokaryotes
- 3-hydroxypropanoyl-CoA(4-) <-> H2O + acryloyl-CoA(4-) in the cytosol. 3-Hydroxypropionyl-CoA hydro-lyase, encoded by (SEEH1579_RS30875 or SEEH1579_RS37395) or (WP_001069113.1 or SEEH1579_RS40365).

alpha-Linolenic acid metabolism
- 8-[(1R,2R)-3-Oxo-2-{(Z)-pent-2-enyl}cyclopentyl]octanoate + NADP+ <-> 9(S),13(S)-12-Oxo-PDA + H+ + NADPH in the cytosol. 8-[(1R,2R)-3-oxo-2-{(Z)-pent-2-enyl}cyclopentyl]octanoate:NADP+ 4-oxidoreductase, encoded by WP_000814363.1.

Glycine, serine and threonine metabolism
- 2-Aminobut-2-enoate + H2O <-> 2-Oxobutanoate + Ammonium in the cytosol. 2-Aminobut-2-enoate aminohydrolase (spontaneous), encoded by SEEH1579_RS40035.

Phosphonate and phosphinate metabolism
- (2-Aminoethyl)phosphonate + Pyruvate -> L-alanine + Phosphonoacetaldehyde in the cytosol. 2 aminoethylphosphonate pyruvate transaminase (EC 2.6.1.37), encoded by SEEH1579_RS26285.

Atrazine degradation
- Biuret + H2O <-> Allophanate + Ammonium in the cytosol. biuret amidohydrolase, encoded by WP_000114987.1 or SEEH1579_RS41205.
- Biuret + H2O + H+ <-> CO2 + Ammonium + Urea in the cytosol. Biuret amidohydrolase, encoded by WP_000114987.1 or SEEH1579_RS41205.

Transport, extracellular
- Benzamide [extracellular space] <-> Benzamide [periplasm]. Benzamide diffusion extracellular to periplasm, no gene assigned.

Benzoate degradation
- cis-1,2-dihydroxycyclohexa-3,5-diene-1-carboxylate + NAD+ -> Catechol + CO2 + H+ + NADH in the cytosol. 1,2-dihydrodihydroxybenzoate dehydrogenase (EC 1.3.1.25), encoded by WP_000145522.1.
- 4-Carboxy-2-hydroxymuconate semialdehyde + H2O <-> 4-Carboxy-2-oxo-4-pentenoate + Formate + H+ in the cytosol. 4-Carboxy-2-hydroxymuconate semialdehyde Hydrolase, encoded by SEEH1579_RS39670.

C5-branched dibasic acid metabolism
- (3S)-Citryl-CoA <-> Acetyl-CoA + H+ + Oxaloacetate in the cytosol. (3S)-citryl-CoA oxaloacetate-lyase (acetyl-CoA-forming), encoded by SEEH1579_RS34880 or WP_000478658.1.

Oxidative phosphorylation
- 2 Ferrocytochrome C + Hydrogen peroxide + 2 H+ -> 2 Ferricytochrome c + 2 H2O in the cytosol. Cytochrome c peroxidase (EC 1.11.1.5), encoded by WP_000724472.1.
- H2O + Diphosphate -> H+ + 2 phosphate in the cytosol. Inorganic Diphosphatase (EC 3.6.1.1), encoded by (SEEH1579_RS42825 or WP_000055079.1) or WP_001231950.1.

Biosynthesis of siderophore group nonribosomal peptides
- H2O + Isochorismate -> 2,3-Dihydro-2,3-dihydroxybenzoate + Pyruvate in the cytosol. isochorismatase (EC 3.3.2.1), encoded by SEEH1579_RS27085 or WP_001007166.1.
- 2,3-Dihydro-2,3-dihydroxybenzoate + NAD+ <-> 2,3-Dihydroxybenzoate + H+ + NADH in the cytosol. 2,3-dihydro-2,3-dihydroxybenzoate dehydrogenase (EC 1.3.1.28), encoded by SEEH1579_RS27090.

tRNA Charging
- L-Glutamyl-tRNA(Glu) + H+ + NADPH -> L-Glutamate 1-semialdehyde + NADP+ + tRNA (Glu) in the cytosol. glutamyl-tRNA reductase (EC 1.2.1.70), encoded by SEEH1579_RS40875 or WP_000173208.1.
- ATP + L-glutamate + tRNA (Glu) -> AMP + L-Glutamyl-tRNA(Glu) + Diphosphate in the cytosol. Glutamyl-tRNA synthetase (EC 6.1.1.17), encoded by SEEH1579_RS34610.

Inorganic ion metabolism
- Mercury + NADP+ <-> H+ + Hg2+ + NADPH in the cytosol. Hg:NADP+ oxidoreductase, encoded by SEEH1579_RS39545.

Xylene degradation
- 2-Hydroxy-6-oxo-7-methylocta-2,4-dienoate + H2O <-> H+ + Isobutyrate, 2-Methylpropanoate + 2-Oxopent-4-enoate in the cytosol. 2-Hydroxy-6-oxo-7-methylocta-2,4-dienoate acylhydrolase, encoded by SEEH1579_RS39670.
- Acetate + H+ + 2-Oxopent-4-enoate <-> 2-Hydroxy-6-oxo-hept-2,4-dienoate + H2O in the cytosol. 2-hydroxymuconic semi-aldehyde (m-xylene), encoded by SEEH1579_RS39670.

Arachidonic acid metabolism
- 5(S)-HPETE(1-) + 2 Reduced glutathione -> 5(S)-HETE + Oxidized glutathione + H2O in the cytosol. Glutathione Peroxidase (EC 1.11.1.9), encoded by SEEH1579_RS33525 or WP_001181565.1.

Histone phosphorylation
- Protein serine <-> [Protein]-D-serine in the cytosol. [Protein]-L-serine epimerase, encoded by WP_000201798.1 or SEEH1579_RS30995.
- ATP + Protein histidine -> ADP + H+ + Protein N-pros-phosphohistidine in the cytosol. ATP:protein-L-histidine N(pi)-phosphotransferase, encoded by WP_000095689.1 or SEEH1579_RS45305 or SEEH1579_RS30615.

Limonene and pinene degradation
- cis-2-Methyl-5-isopropylhexa-2,5-dienal + H2O + NAD+ <-> cis-2-Methyl-5-isopropylhexa-2,5-dienoic acid + 2 H+ + NADH in the cytosol. cis-2-Methyl-5-isopropylhexa-2,5-dienal dehydrogenase, encoded by WP_001289138.1 or SEEH1579_RS41860 or WP_000799940.1.
- H2O + NAD+ + trans-2-Methyl-5-isopropylhexa-2,5-dienal <-> 2 H+ + NADH + trans-2-Methyl-5-isopropylhexa-2,5-dienoic acid in the cytosol. trans-2-Methyl-5-isopropylhexa-2,5-dienal dehydrogenase, encoded by WP_001289138.1 or WP_000799940.1 or SEEH1579_RS41860.

Alkaloid synthesis
- N-methylputrescinium(2+) + O2 -> 1-methylpyrrolinium + Hydrogen peroxide + Ammonium in the cytosol. N-Methylputrescine:Oxygen Oxidoreductase (Deaminating) (EC 1.4.3.6), encoded by WP_001094307.1.

Naphthalene degradation
- 2-Methylnaphthalene + Fumarate -> Naphthyl-2-methyl-succinic acid in the cytosol. Spore photoproduct lyase (EC 4.1.99.-), encoded by WP_001076978.1.
- Naphthyl-2-methyl-succinic acid + Succinyl-CoA <-> Naphthyl-2-methyl-succinyl-CoA + Succinate in the cytosol. Acetyl-CoA:acetoacetyl-CoA transferase, alpha subunit (EC 2.8.3.8) (EC 2.8.3.-), encoded by SEEH1579_RS33605 and SEEH1579_RS33605.

Chloroalkane and chloroalkene degradation
- 3-oxopropanoate <-> H2O + Propynoate in the cytosol. 3-Oxopropanoate hydro-lyase, encoded by WP_001616169.1.

D-Arginine and D-ornithine metabolism
- Ornithine <-> D-ornithinium(1+) in the cytosol. Ornithine racemase, encoded by SEEH1579_RS37395 or SEEH1579_RS30875.

Oxalate metabolism
- ATP + CoA + H+ + oxalate(2-) <-> AMP + oxalyl-CoA + Diphosphate in the cytosol. Oxalate:CoA ligase (AMP-forming) (EC 6.2.1.8), encoded by WP_000153643.1 or SEEH1579_RS39640.

Cyanoamino acid metabolism
- (Z)-Phenylacetaldehyde oxime <-> Benzyl cyanide + H2O in the cytosol. (Z)-phenylacetaldehyde-oxime hydro-lyase, encoded by SEEH1579_RS40750 or SEEH1579_RS43630 or WP_000197898.1.

Aminophosphonate metabolism
- H2O + Phosphonoacetaldehyde -> Acetaldehyde + phosphate in the cytosol. phosphonoacetaldehyde hydrolase (EC 3.11.1.1), encoded by WP_001530701.1 or SEEH1579_RS26290.

CoA catabolism
- H2O + pantetheine -> cysteaminium + (R)-Pantothenate in the cytosol. (R)-Pantetheine Amidohydrolase (EC 3.5.1.92), encoded by SEEH1579_RS33365 or WP_000368459.1.
- N-[(R)-pantothenoyl]-L-cysteinate + ATP <-> N-((R)-4-Phosphopantothenoyl)-L-cysteine + ADP + H+ in the cytosol. ATP:Pantothenate 4-Phosphotransferase (EC 2.7.1.33), encoded by SEEH1579_RS39095.

Lipoate metabolism
- ATP + Lipoate <-> lipoyl-AMP(1-) + Diphosphate in the cytosol. RE1944 (EC 2.3.1.65), encoded by SEEH1579_RS46835 or SEEH1579_RS46840.

Phosphatidylinositol phosphate metabolism
- H2O + 1-phosphatidyl-1D-myo-inositol 3-phosphate(3-) <-> 1-phosphatidyl-1D-myo-inositol(1-) + phosphate in the cytosol. RE3270C, encoded by WP_000106854.1.

Carbon fixation in photosynthetic organisms
- H2O + Sedoheptulose 1,7-bisphosphate -> phosphate + Sedoheptulose 7-phosphate in the cytosol. Sedoheptulose 1,7-bisphosphate 1-phosphohydrolase, encoded by SEEH1579_RS39440.

Isoquinoline alkaloid biosynthesis
- S-Adenosyl-L-methionine + Phospholipid olefinic fatty acid <-> S-Adenosyl-L-homocysteine + H+ + Phospholipid methylene fatty acid in the cytosol. S-Adenosyl-L-methionine:unsaturated-phospholipid methyltransferase, encoded by SEEH1579_RS37455.

Bile acid synthesis
- NAD+ + 5beta-cholestane-3alpha,7alpha,26-triol <-> H+ + NADH + 3alpha,7alpha-dihydroxy-5beta-cholestan-26-al in the cytosol. Alcohol Dehydrogenase Bile Acid Biosynthesis, encoded by WP_000864920.1 or SEEH1579_RS38870 or SEEH1579_RS36140 or WP_000152574.1 or SEEH1579_RS46410.